AGORA2 Enterococcus faecalis 12030: CoA synthesis
Organism: Enterococcus faecalis 12030
11 reactions and 12 genes.

1. acyl-carrier protein synthase (ACPS1), EC 2.7.8.7
   apoprotein + Coenzyme A -> acyl carrier protein + proton + adenosine 3,5-bismonophosphate(4-)  (cytosol)
   Genes: WM5_RS09785
   MetaNetX MNXR81542

2. 3-methyl-2-oxobutanoate hydroxymethyltransferase (MOHMT), EC 2.1.2.11
   3-methyl-2-oxobutanoate + Water + 5,10-Methylenetetrahydrofolate -> 2-Dehydropantoate + 5,6,7,8-Tetrahydrofolate  (cytosol)
   Genes: 1169282.3.2160.peg
   MetaNetX MNXR3626

3. 2-dehydropantoate 2-reductase (DPR), EC 1.1.1.169
   2-Dehydropantoate + proton + Nicotinamide adenine dinucleotide phosphate - reduced -> Nicotinamide adenine dinucleotide phosphate + (R)-Pantoate  (cytosol)
   Genes: 1169282.3.1989.peg or 1169282.3.2568.peg or 1169282.3.423.peg

4. pantothenate synthase (PANTS), EC 6.3.2.1
   beta-alanine + ATP + (R)-Pantoate -> AMP + proton + (R)-Pantothenate + Diphosphate  (cytosol)
   Genes: 1169282.3.2159.peg
   MetaNetX MNXR4088

5. Pantothenate Kinase (PNTK), EC 2.7.1.33
   ATP + (R)-Pantothenate -> D-4-Phosphopantothenate + ADP + proton  (cytosol)
   Genes: 1169282.3.170_7.peg
   Rhea 16376; KEGG R03018; MetaNetX MNXR103050

6. Phosphopantothenate-Cysteine Ligase (PPNCL3), EC 6.3.2.-, 6.3.2.5
   D-4-Phosphopantothenate + ATP + L-cysteine -> N-((R)-4-Phosphopantothenoyl)-L-cysteine + AMP + proton + Diphosphate  (cytosol)
   Genes: WM5_RS17205
   Rhea 25159; KEGG R04230; MetaNetX MNXR103120

7. Phosphopantothenoylcysteine Decarboxylase (PPCDC), EC 4.1.1.36
   N-((R)-4-Phosphopantothenoyl)-L-cysteine + proton -> Carbon dioxide + Pantetheine 4-phosphate  (cytosol)
   Genes: 1169282.3.2738.peg
   Rhea 16796; KEGG R03269; MetaNetX MNXR103098

8. Phosphopantetheine Adenylyltransferase (Ec 2.7.7.3) (PTPAT)
   ATP + proton + Pantetheine 4-phosphate -> Dephospho-CoA + Diphosphate  (cytosol)
   Genes: 1169282.3.2574_15.peg
   MetaNetX MNXR4514

9. Dephospho Coenzyme A Kinase (DPCOAK), EC 2.7.1.24
   ATP + Dephospho-CoA -> ADP + Coenzyme A + proton  (cytosol)
   Genes: 1169282.3.1305_12.peg
   Rhea 18248; KEGG R00130; MetaNetX MNXR97762

10. ATP:Pantothenate 4-Phosphotransferase (r0578), EC 2.7.1.33
   ATP + pantetheine <-> ADP + proton + Pantetheine 4-phosphate  (cytosol)
   Genes: 1169282.3.170_7.peg
   MetaNetX MNXR5843

11. (R)-4-Phosphopantothenate:L-Cysteine Ligase Ec:6.3.2.5 (r0671)
   D-4-Phosphopantothenate + CTP + L-cysteine -> N-((R)-4-Phosphopantothenoyl)-L-cysteine + CMP + proton + Diphosphate  (cytosol)
   Genes: 1169282.3.2737.peg
   MetaNetX MNXR4400